AGORA2 Escherichia coli PA4: Nucleotide salvage pathway
Organism: Escherichia coli PA4
4 reactions and 4 genes.

- Adenine + 5-Phospho-alpha-D-ribose 1-diphosphate => AMP + Diphosphate in the cytosol. Adenine Phosphoribosyltransferase (EC 2.4.2.7, 2.4.2.8), encoded by BC47_RS22535. Rhea 16612; KEGG R00190; MetaNetX MNXR95482.
- Guanine + 5-Phospho-alpha-D-ribose 1-diphosphate => GMP + Diphosphate in the cytosol. Guanine Phosphoribosyltransferase (EC 2.4.2.22, 2.4.2.7, 2.4.2.8), encoded by BC47_RS24400 or BC47_RS23705. Rhea 25427; KEGG R01229; MetaNetX MNXR100409.
- Hypoxanthine + 5-Phospho-alpha-D-ribose 1-diphosphate => IMP + Diphosphate in the cytosol. Hypoxanthine Phosphoribosyltransferase (Hypoxanthine) (EC 2.4.2.8), encoded by BC47_RS24400. Rhea 17976; KEGG R01132; MetaNetX MNXR100752.
- 5-Phospho-alpha-D-ribose 1-diphosphate + uracil => Diphosphate + UMP in the cytosol. uracil phosphoribosyltransferase (EC 2.4.2.9), encoded by unknown gene and BC47_RS09795. KEGG R00966; MetaNetX MNXR105142.

Genes: BC47_RS22535, BC47_RS24400, BC47_RS23705, BC47_RS09795